Path2Models BMID000000140668: Linoleic acid metabolism
Organism: Arthrobacter aurescens (strain TC1)
2 reactions and 2 genes.
The model assigns no subsystems; reactions are grouped by the KEGG pathway of their KEGG reaction, so a group may be only a fragment of its pathway. Arrows are two-way because the pipeline did not curate directions.

- 2 H2O + gamma-linolenate + an oxidized electron acceptor ⇌ AH2 + linoleate + dioxygen in the intracellular. Linoleoyl-CoA,hydrogen-donor:oxygen oxidoreductase (EC 1.14.19.-, 1.14.19.3), encoded by AAur_3180.
- H2O + (+)-vernolate ⇌ (9Z)-12,13-dihydroxyoctadeca-9-enoate in the intracellular. 12(13)-EpOME hydrolase (EC 3.3.2.-), encoded by MetaCyc_GI59_3748_MONOMER.